Fatty acid oxidation in Acinetobacter baumannii ABNIH19
Subsystem of AGORA2 Acinetobacter baumannii ABNIH19, a genome-scale metabolic model of Acinetobacter baumannii ABNIH19, version 2.01. It holds 8 reactions and 10 genes.

- Acetyl-CoA + Butanoyl-CoA <-> 3-Oxohexanoyl-CoA + CoA in the cytosol. acetyl-CoA C-acyltransferase (butanoyl-CoA) (r) (EC 2.3.1.16), encoded by (ABNIH19_RS21390 or ABNIH19_RS36970 or ABNIH19_RS31980 or ABNIH19_RS22795) or (ABNIH19_RS28575 or ABNIH19_RS36970 or ABNIH19_RS31980 or ABNIH19_RS22795 or ABNIH19_RS21390 or ABNIH19_RS31540 or ABNIH19_RS30520). MetaNetX MNXR343.
- Acetyl-CoA + Hexanoyl-CoA (n-C6:0CoA) <-> 3-Oxooctanoyl-CoA + CoA in the cytosol. acetyl-CoA C-acyltransferase (hexanoyl-CoA) (r) (EC 2.3.1.16), encoded by ABNIH19_RS31980 or ABNIH19_RS36970 or ABNIH19_RS22795 or ABNIH19_RS21390. MetaNetX MNXR344.
- Acetyl-CoA + Octanoyl-CoA (n-C8:0CoA) <-> 3-Oxodecanoyl-CoA + CoA in the cytosol. acetyl-CoA C-acyltransferase (octanoyl-CoA) (r) (EC 2.3.1.16), encoded by ABNIH19_RS36970 or ABNIH19_RS22795 or ABNIH19_RS31980 or ABNIH19_RS21390. MetaNetX MNXR345.
- Acetyl-CoA + Decanoyl-CoA (n-C10:0CoA) <-> 3-Oxododecanoyl-CoA + CoA in the cytosol. acetyl-CoA C-acyltransferase (decanoyl-CoA) (r) (EC 2.3.1.16), encoded by ABNIH19_RS21390 or ABNIH19_RS22795 or ABNIH19_RS36970 or ABNIH19_RS31980. MetaNetX MNXR346.
- Acetyl-CoA + Dodecanoyl-CoA (n-C12:0CoA) <-> 3-Oxotetradecanoyl-CoA + CoA in the cytosol. acetyl-CoA C-acyltransferase (dodecanoyl-CoA) (r) (EC 2.3.1.16), encoded by ABNIH19_RS36970 or ABNIH19_RS31980 or ABNIH19_RS22795 or ABNIH19_RS21390. MetaNetX MNXR347.
- Acetyl-CoA + Tetradecanoyl-CoA (n-C14:0CoA) <-> 3-oxopalmitoyl-CoA(4-) + CoA in the cytosol. acetyl-CoA C-acyltransferase (tetradecanoyl-CoA) (r) (EC 2.3.1.16), encoded by ABNIH19_RS22795 or ABNIH19_RS36970 or ABNIH19_RS31980 or ABNIH19_RS21390. MetaNetX MNXR348.
- acyl carrier protein + Acetyl-CoA <-> Acetyl-ACP + CoA in the cytosol. Acetyl Coenzyme A Acp Transacylase (EC 2.3.1.38), encoded by ABNIH19_RS28225 and unknown gene. MetaNetX MNXR35617.
- acyl carrier protein + Malonyl-CoA <-> CoA + Malonyl-[acyl-carrier protein] in the cytosol. Malonyl Coenzyme A-Acp Transacylase (EC 2.3.1.85), encoded by ABNIH19_RS24685 or ABNIH19_RS25220. MetaNetX MNXR35619.

Genes: ABNIH19_RS21390, ABNIH19_RS36970, ABNIH19_RS31980, ABNIH19_RS22795, ABNIH19_RS28575, ABNIH19_RS31540, ABNIH19_RS30520, ABNIH19_RS28225, ABNIH19_RS24685, ABNIH19_RS25220